Organism: Homo sapiens
Category: Metabolite Pathway / Metabolic

Description:
A triglyceride (TG, triacylglycerol, TAG, or triacylglyceride) is an ester derived from glycerol and three fatty acids. Triglycerides are the main constituents of body fat in humans and other animals, as well as vegetable fat. They are also present in the blood to enable the bidirectional transference of adipose fat and blood glucose from the liver, and are a major component of human skin oils. (Wikipedia) De novo biosynthesis of triglycerides is also known as the phosphatidic acid pathway, and it is mainly associated with the liver and adipose tissue. All membrane-localized enzymes are coloured dark green in the image. First, dihydroxyacetone phosphate (or glycerone phosphate) from glycolysis is used by the cytosolic enzyme glycerol-3-phosphate dehydrogenase [NAD(+)] to synthesize sn-glycerol 3-phosphate. Second, the mitochondrial outer membrane enzyme glycerol-3-phosphate acyltransferase esterifies an acyl-group to the sn-1 position of sn-glycerol 3-phosphate to form 1-acyl-sn-glycerol 3-phosphate (lysophosphatidic acid or LPA). The next three steps are localized to the endoplasmic reticulum membrane. The enzyme 1-acyl-sn-glycerol-3-phosphate acyltransferase converts LPA into phosphatidic acid (1,2-diacyl-sn-glycerol 3-phosphate) by esterifying an acyl-group to the sn-2 position of the glycerol backbone. Next, magnesium-dependent phosphatidate phosphatase catalyzes the conversion of phosphatidic acid into diacylglycerol. Last, the enzyme diacylglycerol O-acyltransferase synthesizes triacylglycerol from diacylglycerol and a fatty acyl-CoA.

Steps:
1. NADH + Dihydroxyacetone phosphate + Hydrogen Ion => NAD + Glycerol 3-phosphate; catalysed by Glycerol-3-phosphate dehydrogenase [NAD(+)], cytoplasmic (GPD1)
2. Decanoyl-CoA + Glycerol 3-phosphate => Coenzyme A + LPA(10:0/0:0); catalysed by Glycerol-3-phosphate acyltransferase 1, mitochondrial (GPAM)
3. Eicosanoyl-CoA + LPA(10:0/0:0) => Coenzyme A + PA(10:0/20:0); catalysed by 1-acyl-sn-glycerol-3-phosphate acyltransferase alpha (AGPAT1)
4. Water + PA(10:0/20:0) => DG(10:0/20:0/0:0) + Phosphate; catalysed by Phosphatidate phosphatase LPIN1 (LPIN1)
5. DG(10:0/20:0/0:0) + Isononadecanoyl-CoA => TG(10:0/20:0/i-19:0) + Coenzyme A; catalysed by Diacylglycerol O-acyltransferase 1 (DGAT1)

Linked pathways:
Glycolysis via Dihydroxyacetone phosphate

Proteins:
Glycerol-3-phosphate acyltransferase 1, mitochondrial (GPAM, Q9HCL2); Glycerol-3-phosphate dehydrogenase [NAD(+)], cytoplasmic (GPD1, P21695); 1-acyl-sn-glycerol-3-phosphate acyltransferase alpha (AGPAT1, Q99943); Diacylglycerol O-acyltransferase 1 (DGAT1, O75907); Phosphatidate phosphatase LPIN1 (LPIN1, Q14693)

Metabolites:
Coenzyme A; DG(10:0/20:0/0:0); Decanoyl-CoA; Dihydroxyacetone phosphate; Eicosanoyl-CoA; Glycerol 3-phosphate; Hydrogen Ion; Isononadecanoyl-CoA; LPA(10:0/0:0); NAD; NADH; PA(10:0/20:0); Phosphate; TG(10:0/20:0/i-19:0); Water

References:
PMID 18238778, PMID 21873652, PMID 16214399, PMID 8944226, PMID 24549054, PMID 7772607, PMID 14702039, PMID 17974005

Pathway: De Novo Triacylglycerol Biosynthesis TG(10:0/20:0/i-19:0) (SMP0031866, PW032765)